Thiamine metabolism - Chlamydia trachomatis RC-L2(s)/3
KEGG pathway ctrw00730
Organism: Chlamydia trachomatis RC-L2(s)/3 (Prokaryotes > Bacteria > Chlamydiota > Chlamydia)
Projected from a reference pathway through KEGG orthologs, so not all of it need apply to this organism.
Class: Metabolism > Metabolism of cofactors and vitamins

Reactions
Thiamin diphosphate => Thiamin triphosphate. Thiamin diphosphate + ADP <=> Thiamin triphosphate + AMP (R11319, EC 2.7.4.3). Catalysed by adenylate kinase: adk (CTRC3_00680).
D-Glyceraldehyde 3-phosphate + Pyruvate => 1-Deoxy-D-xylulose 5-phosphate. Pyruvate + D-Glyceraldehyde 3-phosphate <=> 1-Deoxy-D-xylulose 5-phosphate + CO2 (R05636, EC 2.2.1.7). Catalysed by 1-deoxy-D-xylulose-5-phosphate synthase: CTRC3_01740.
[Enzyme]-cysteine + L-Cysteine => [Enzyme]-S-sulfanylcysteine. [Enzyme]-cysteine + L-Cysteine <=> [Enzyme]-S-sulfanylcysteine + L-Alanine (R07460, EC 2.8.1.7). Catalysed by cysteine desulfurase: CTRC3_03850, CTRC3_01345.
